One subsystem of 1010840.4 (emmamglass/PATHGENN), a genome-scale metabolic model of Streptococcus pyogenes MGAS1882: 6 reactions and 6 genes.
The model file names no subsystems; reactions are grouped by the subsystem or pathway that their identifiers have in BiGG, VMH, KEGG or MetaCyc, so a group may be only a fragment of its pathway.
Identifiers like stg:MGAS15252_0060 are KEGG genes, often of other species, which seem to stand in for this genome's matching genes.

1. butanal dehydrogenase, EC 1.2.1.10, 1.2.1.57, 1.2.1.87
   Butanal + NAD + CoA <=> NADH + H+ + Butyryl-CoA  (cytosol)
   Genes: stg:MGAS15252_0060

2. Butanoyl-CoA:acetate CoA-transferase, EC 2.8.3.8
   Butyryl-CoA + Acetate <=> Butyrate + Acetyl-CoA  (cytosol)
   Genes: stg:MGAS15252_1241 or spg:SpyM3_0109 or spy:SPy_0142 or stx:MGAS1882_1303

3. (S,S)-Butane-2,3-diol:NAD+ oxidoreductase, EC 1.1.1.76
   (S,S)-2,3-Butanediol + NAD <=> NADH + H+ + ACTN  (cytosol)
   Genes: spm:spyM18_0709

4. Acetoin:NAD+ oxidoreductase, EC 1.1.1.-, 1.1.1.304, 1.1.1.5
   ACTN + NAD <=> DTYL + NADH + H+  (cytosol)
   Genes: spm:spyM18_0709

5. (R)-Acetoin:NAD+ oxidoreductase, EC 1.1.1.303
   (-)-acetoin + NAD <=> NADH + H+ + DTYL  (cytosol)
   Genes: spm:spyM18_0709

6. (R,R)-Butane-2,3-diol:NAD+ oxidoreductase, EC 1.1.1.4
   BDOH + NAD <=> NADH + H+ + ACTN  (cytosol)
   Genes: spm:spyM18_0709

Genes: stg:MGAS15252_1241, spg:SpyM3_0109, spy:SPy_0142, stx:MGAS1882_1303, stg:MGAS15252_0060, spm:spyM18_0709

Subsystem: Butanoate metabolism